One subsystem of AGORA2 Bifidobacterium bifidum PRL2010, a genome-scale metabolic model of Bifidobacterium bifidum PRL2010, version 2.01: 4 reactions and 1 gene.

- glycochenodeoxycholate + Water -> chenodeoxycholate + Glycine + proton in the extracellular space. Glycochenodeoxycholate hydrolysis by bile salt hydrolase (EC 3.5.1.24), encoded by 702459.3.882.peg.
- glycocholate + Water -> Cholate + Glycine + proton in the extracellular space. Glycocholate hydrolysis by bile salt hydrolase (EC 3.5.1.24), encoded by 702459.3.882.peg.
- Water + taurochenodeoxycholate -> chenodeoxycholate + proton + Taurine in the extracellular space. Taurochenodeoxycholate hydrolysis by bile salt hydrolase (EC 3.5.1.24, EC 3.5.1.74), encoded by 702459.3.882.peg.
- Water + taurocholate -> Cholate + proton + Taurine in the extracellular space. Taurocholate hydrolysis by bile salt hydrolase (EC 3.5.1.24), encoded by 702459.3.882.peg.

Subsystem: Bile acid metabolism